One subsystem of MGYG000320354.gff (ParkinsonLab/ChickenGIT_modeling), a genome-scale metabolic model of an organism or community that the file does not name: 9 reactions and 2 genes.
The model file names no subsystems; reactions are grouped by the subsystem or pathway that their identifiers have in BiGG, VMH, KEGG or MetaCyc, so a group may be only a fragment of its pathway.

- ADP + H+ + Phosphoenolpyruvate → ATP + Pyruvate in the cytosol. ATP:pyruvate 2-O-phosphotransferase (EC 2.7.1.40), encoded by MGYG000320354_13_5664_4279. KEGG R00200; MetaNetX MNXR103371.
- H+ + Phosphoenolpyruvate + GDP → Pyruvate + GTP in the cytosol. GTP:pyruvate 2-O-phosphotransferase (EC 2.7.1.40), encoded by MGYG000320354_13_5664_4279. KEGG R00430; MetaNetX MNXR100460.
- H+ + Phosphoenolpyruvate + CDP → Pyruvate + CTP in the cytosol. CTP:pyruvate 2-O-phosphotransferase (EC 2.7.1.40), encoded by MGYG000320354_13_5664_4279. KEGG R00572; MetaNetX MNXR103373.
- H+ + Phosphoenolpyruvate + UDP → Pyruvate + UTP in the cytosol. UTP:pyruvate 2-O-phosphotransferase (EC 2.7.1.40), encoded by MGYG000320354_13_5664_4279. KEGG R00659; MetaNetX MNXR103372.
- H+ + Phosphoenolpyruvate + IDP → Pyruvate + ITP in the cytosol. ITP:pyruvate 2-O-phosphotransferase (EC 2.7.1.40), encoded by MGYG000320354_13_5664_4279. KEGG R00724; MetaNetX MNXR103374.
- H+ + Phosphoenolpyruvate + dADP → Pyruvate + dATP in the cytosol. dATP:pyruvate 2-O-phosphotransferase (EC 2.7.1.40), encoded by MGYG000320354_13_5664_4279. KEGG R01138; MetaNetX MNXR97145.
- 2-Phospho-D-glycerate ⇌ 3-Phosphoglycerate in the cytosol. 2-Phospho-D-glycerate 2,3-phosphomutase (EC 5.4.2.12), encoded by MGYG000320354_14_2276_804. KEGG R01518; MetaNetX MNXR102547.
- H+ + Phosphoenolpyruvate + dGDP → Pyruvate + dGTP in the cytosol. dGTP:pyruvate 2-O-phosphotransferase (EC 2.7.1.40), encoded by MGYG000320354_13_5664_4279. KEGG R01858; MetaNetX MNXR95613.
- H+ + Phosphoenolpyruvate + NDP → Pyruvate + NTP in the cytosol. NTP:pyruvate O2-phosphotransferase (EC 2.7.1.40), encoded by MGYG000320354_13_5664_4279. KEGG R02320; MetaNetX MNXR107441.

Subsystem: Entner-Doudoroff pathway III (semi-phosphorylative)